Purine and Pyrimidine Biosynthesis in an organism or community that the file does not name
Subsystem of AA3 (Toepfer-Lab/C7-maize-syncom), a genome-scale metabolic model of an organism or community that the file does not name. It holds 21 reactions and 24 genes.
The model file names no subsystems; reactions are grouped by the subsystem or pathway that their identifiers have in BiGG, VMH, KEGG or MetaCyc, so a group may be only a fragment of its pathway.

- L-Aspartate + GTP + IMP -> N6-(1,2-Dicarboxyethyl)-AMP + GDP + 2 H+ + Phosphate in the cytosol. Adenylosuccinate synthase (EC 6.3.4.4), encoded by WP_079238096.1.
- N6-(1,2-Dicarboxyethyl)-AMP <-> AMP + Fumarate in the cytosol. Adenylsuccinate lyase (EC 4.3.2.2), encoded by WP_079237924.1.
- (S)-2-[5-Amino-1-(5-phospho-D-ribosyl)imidazole-4-carboxamido]succinate <-> 5-Amino-1-(5-Phospho-D-ribosyl)imidazole-4-carboxamide + Fumarate in the cytosol. Adenylosuccinate lyase (EC 4.3.2.2), encoded by WP_079237924.1.
- 10-Formyltetrahydrofolate + 5-Amino-1-(5-Phospho-D-ribosyl)imidazole-4-carboxamide <-> 5-Formamido-1-(5-phospho-D-ribosyl)imidazole-4-carboxamide + 5,6,7,8-Tetrahydrofolate in the cytosol. Phosphoribosylaminoimidazolecarboxamide formyltransferase (EC 2.1.2.3), encoded by WP_079237314.1.
- H2O + IMP <-> 5-Formamido-1-(5-phospho-D-ribosyl)imidazole-4-carboxamide in the cytosol. IMP cyclohydrolase (EC 2.1.2.3, 3.5.4.10), encoded by WP_079237314.1.
- 10-Formyltetrahydrofolate + N1-(5-Phospho-D-ribosyl)glycinamide <-> N2-Formyl-N1-(5-phospho-D-ribosyl)glycinamide + H+ + 5,6,7,8-Tetrahydrofolate in the cytosol. Phosphoribosylglycinamide formyltransferase (EC 2.1.2.2), encoded by WP_079237315.1.
- ATP + N2-Formyl-N1-(5-phospho-D-ribosyl)glycinamide + L-Glutamine + H2O -> ADP + 2-(Formamido)-N1-(5-phospho-D-ribosyl)acetamidine + L-Glutamate + 2 H+ + Phosphate in the cytosol. Phosphoribosylformylglycinamidine synthase (EC 6.3.5.3), encoded by WP_079238111.1 or (WP_079238110.1 and WP_079239159.1).
- ATP + 2-(Formamido)-N1-(5-phospho-D-ribosyl)acetamidine -> ADP + 5-amino-1-(5-phospho-D-ribosyl)imidazole + H+ + Phosphate in the cytosol. Phosphoribosylaminoimidazole synthase (EC 6.3.3.1), encoded by WP_079238136.1.
- L-Aspartate + Carbamoyl phosphate -> N-Carbamoyl-L-aspartate + H+ + Phosphate in the cytosol. Aspartate carbamoyltransferase (EC 2.1.3.2), encoded by WP_079236165.1.
- (S)-Dihydroorotate + H2O <-> N-Carbamoyl-L-aspartate + H+ in the cytosol. Dihydroorotase (EC 3.5.2.3), encoded by WP_079236164.1.
- ATP + L-Glutamine + H2O + UTP -> ADP + CTP + L-Glutamate + 2 H+ + Phosphate in the cytosol. CTP synthase (glutamine) (EC 6.3.4.2), encoded by WP_145954391.1.
- (S)-Dihydroorotate + Ubiquinone-8 -> Orotate + Ubiquinol-8 in the cytosol. Dihydoorotic acid dehydrogenase (quinone8), encoded by WP_079235726.1.
- Orotidine 5'-phosphate + Diphosphate <-> Orotate + 5-Phospho-alpha-D-ribose 1-diphosphate in the cytosol. Orotate phosphoribosyltransferase (EC 2.4.2.10), encoded by WP_079238077.1.
- L-Glutamine + H2O + 5-Phospho-alpha-D-ribose 1-diphosphate -> L-Glutamate + Diphosphate + 5-Phospho-beta-D-ribosylamine in the cytosol. Glutamine phosphoribosyldiphosphate amidotransferase (EC 2.4.2.14), encoded by WP_079238135.1.
- ATP + Glycine + 5-Phospho-beta-D-ribosylamine <-> ADP + N1-(5-Phospho-D-ribosyl)glycinamide + H+ + Phosphate in the cytosol. Phosphoribosylglycinamide synthase (EC 6.3.4.13), encoded by WP_079238132.1.
- (S)-Dihydroorotate + O2 -> Hydrogen peroxide + Orotate in the cytosol. Dihydoorotic acid dehydrogenase  irreversible (EC 1.3.99.11), encoded by WP_079235726.1.
- H2O + IMP + NAD+ -> H+ + NADH + Xanthosine 5'-phosphate in the cytosol. IMP dehydrogenase (EC 1.1.1.205), encoded by WP_079237337.1 or (WP_079236292.1 and WP_079237337.1 and WP_079237343.1).
- ATP + L-Glutamine + H2O + Xanthosine 5'-phosphate -> AMP + L-Glutamate + GMP + 2 H+ + Diphosphate in the cytosol. GMP synthase (EC 6.3.5.2), encoded by WP_079237331.1.
- H+ + Orotidine 5'-phosphate -> CO2 + UMP in the cytosol. Orotidine-5'-phosphate decarboxylase (EC 4.1.1.23), encoded by WP_079236160.1.
- 5-amino-1-(5-phospho-D-ribosyl)imidazole-4-carboxylate + L-Aspartate + ATP -> (S)-2-[5-Amino-1-(5-phospho-D-ribosyl)imidazole-4-carboxamido]succinate + ADP + H+ + Phosphate in the cytosol. Phosphoribosylaminoimidazolesuccinocarboxamide synthase (EC 6.3.2.6), encoded by WP_079238131.1.
- Alpha-D-Ribose 5-phosphate + Uracil <-> H2O + Pseudouridine 5 phosphate in the cytosol. YUMP synthetase, encoded by WP_079236180.1 or (WP_079235707.1 and WP_079238660.1).

Genes: WP_079237924.1, WP_079238096.1, WP_079237314.1, WP_079236165.1, WP_145954391.1, WP_079235726.1, WP_079236164.1, WP_079237315.1, WP_079238135.1, WP_079237331.1, WP_079237337.1, WP_079236292.1, WP_079237343.1, WP_079236160.1, WP_079238077.1, WP_079238132.1, WP_079238136.1, WP_079238131.1, WP_079238111.1, WP_079238110.1, WP_079239159.1, WP_079236180.1, WP_079235707.1, WP_079238660.1